Eucalyptus_grandis_SEED_model (dengxiao01/model_contorl): Pyruvate metabolism
Organism: Eucalyptus grandis
6 reactions and 10 genes.
The model file names no subsystems; reactions are grouped by the subsystem or pathway that their identifiers have in BiGG, VMH, KEGG or MetaCyc, so a group may be only a fragment of its pathway.

- NAD + L-Malate => NADH + CO2 + Pyruvate in the mitochondria_0. S malate NAD plus oxidoreductase decarboxylating m0 (EC 1.1.1.38, 1.1.1.39), encoded by Eucgr.D02251.1 or Eucgr.E01713.1.
- NADP + L-Malate => NADPH + CO2 + Pyruvate in the stroma_0. (S)-Malate:NADP+ oxidoreductase(oxaloacetate-decarboxylating) (EC 1.1.1.40), encoded by Eucgr.F03074.1 or Eucgr.J02940.1 or Eucgr.C03762.1 or Eucgr.C00609.1 or Eucgr.C01003.1.
- ATP + Phosphate + Pyruvate => PPi + AMP + Phosphoenolpyruvate + 2 H+ in the stroma_0. ATP pyruvate phosphate phosphotransferase d0 (EC 2.7.9.1), encoded by Eucgr.H03642.1 or Eucgr.B01186.1.
- H2O + Acetyl-CoA + Glyoxalate => CoA + H+ + L-Malate in the cytosol_0. acetyl CoA glyoxylate C acetyltransferase thioester hydrolysing carboxymethyl forming (EC 2.3.3.9, 4.1.3.2), encoded by Eucgr.K02748.1.
- NADP + L-Malate => NADPH + CO2 + Pyruvate in the cytosol_0. (S)-Malate:NADP+ oxidoreductase(oxaloacetate-decarboxylating) (EC 1.1.1.40), encoded by Eucgr.F03074.1 or Eucgr.J02940.1 or Eucgr.C03762.1 or Eucgr.C00609.1 or Eucgr.C01003.1.
- H2O + ATP + Pyruvate => Phosphate + AMP + Phosphoenolpyruvate + 3 H+ in the cytosol_0. ATP:pyruvate,water phosphotransferase (EC 2.7.9.2), encoded by unknown gene.

Genes: Eucgr.H03642.1, Eucgr.B01186.1, Eucgr.D02251.1, Eucgr.E01713.1, Eucgr.F03074.1, Eucgr.J02940.1, Eucgr.C03762.1, Eucgr.C00609.1, Eucgr.C01003.1, Eucgr.K02748.1